Pathway: Metabolic pathways - Oryza sativa japonica (Japanese rice) (RAPDB) (part 5 of 14)
KEGG pathway dosa01100
Organism: Oryza sativa japonica (Japanese rice) (RAPDB) (Eukaryotes > Plants > Monocots > Grass family)
Projected from a reference pathway through KEGG orthologs, so not all of it need apply to this organism.

Acylglycerol degradation (module M00098, complete in this genome):
(3) 1-Acylglycerol <=> Glycerol. 1-Acylglycerol + H2O <=> Glycerol + Fatty acid (R01351, EC 3.1.1.23). Catalysed by acylglycerol lipase: Os03g0719400, Os07g0565700, Os09g0394700.

Betaine biosynthesis, choline => betaine (module M00555, complete in this genome):
(1) Choline <=> Betaine aldehyde. Choline + Oxygen + 2 Reduced ferredoxin + 2 H+ <=> Betaine aldehyde + 2 H2O + 2 Oxidized ferredoxin (R07409, EC 1.14.15.7). Catalysed by choline monooxygenase: Os06g0698785.
(2) Betaine aldehyde <=> Betaine. Betaine aldehyde + NAD+ + H2O <=> Betaine + NADH + 2 H+ (R02565, EC 1.2.1.8). Catalysed by betaine-aldehyde dehydrogenase: Os04g0464200, Os08g0424500; aldehyde dehydrogenase family 7 member A1: Os09g0440300. Alternatively: Betaine aldehyde + NADP+ + H2O <=> Betaine + NADPH + 2 H+ (R02566, EC 1.2.1.8). Catalysed by betaine-aldehyde dehydrogenase: Os04g0464200, Os08g0424500; aldehyde dehydrogenase family 7 member A1: Os09g0440300.

Assimilatory nitrate reduction, nitrate => ammonia (module M00531, complete in this genome):
(1) Nitrate <=> Nitrite. Nitrite + NAD+ + H2O <=> Nitrate + NADH + H+ (R00794, EC 1.7.1.1, 1.7.1.2). Catalysed by nitrate reductase (NAD(P)H): Os02g0770800, Os08g0468100, Os08g0468700. Alternatively: Nitrite + NADP+ + H2O <=> Nitrate + NADPH + H+ (R00796, EC 1.7.1.2, 1.7.1.3). Catalysed by nitrate reductase (NAD(P)H): Os02g0770800, Os08g0468100, Os08g0468700.
(2) Nitrite <=> Ammonia. Ammonia + 2 H2O + 6 Oxidized ferredoxin <=> Nitrite + 6 Reduced ferredoxin + 6 H+ (R00790, EC 1.7.7.1). Catalysed by ferredoxin-nitrite reductase: Os01g0357100, Os02g0765900.

Pectin degradation (module M00081, complete in this genome):
(1) Pectin <=> Pectate. Pectin + n H2O <=> n Methanol + Pectate (R02362, EC 3.1.1.11). Catalysed by pectinesterase: Os01g0311800, Os01g0312500, Os01g0634600, Os01g0743200, Os01g0788400, Os03g0300500, Os04g0458900, Os05g0361500, Os05g0521600, Os07g0607400, Os07g0675100, Os07g0691100, Os08g0220400, Os08g0450100, Os10g0407000, Os11g0192400, Os11g0194200, Os11g0659600, Os11g0659700, Os11g0683700, Os11g0683800, Os12g0563700.
(2) Pectate <=> Digalacturonate. Pectate + H2O <=> Digalacturonate + Pectate (R02360, EC 3.2.1.15). Catalysed by polygalacturonase: Os01g0891100, Os03g0216800, Os03g0808000, Os07g0208100, Os11g0249400.
(3) Digalacturonate <=> D-Galacturonate. Digalacturonate + H2O <=> 2 D-Galacturonate (R07413, EC 3.2.1.67). Catalysed by galacturan 1,4-alpha-galacturonidase: Os01g0517500, Os02g0196700, Os06g0545200, Os06g0545400, Os06g0545800, Os06g0611400, Os06g0611500, Os08g0327200.

Phosphatidylethanolamine (PE) biosynthesis, ethanolamine => PE (module M00092, complete in this genome):
(1) Ethanolamine <=> Ethanolamine phosphate. ATP + Ethanolamine <=> ADP + Ethanolamine phosphate (R01468, EC 2.7.1.82). Catalysed by ethanolamine kinase: (RAP-DB) Os09g0438400 (Os09g0438400); choline/ethanolamine kinase: (RAP-DB) Os01g0183000 (Os01g0183000), (RAP-DB) Os01g0717000 (Os01g0717000), (RAP-DB) Os05g0535400 (Os05g0535400).
(2) Ethanolamine phosphate <=> CDP-ethanolamine. CTP + Ethanolamine phosphate <=> Diphosphate + CDP-ethanolamine (R02038, EC 2.7.7.14). Catalysed by ethanolamine-phosphate cytidylyltransferase: (RAP-DB) Os10g0387000 (Os10g0387000), (RAP-DB) Os12g0121300 (Os12g0121300).
(3) CDP-ethanolamine <=> Phosphatidylethanolamine. CDP-ethanolamine + 1,2-Diacyl-sn-glycerol <=> CMP + Phosphatidylethanolamine (R02057, EC 2.7.8.1). Catalysed by ethanolaminephosphotransferase: Os02g0119800, Os06g0204400.

UDP-GlcNAc biosynthesis, eukaryotes, Fru-6P => UDP-GlcNAc (module M00892, complete in this genome):
(1) D-Fructose 6-phosphate <=> D-Glucosamine 6-phosphate. L-Glutamine + D-Fructose 6-phosphate <=> L-Glutamate + D-Glucosamine 6-phosphate (R00768, EC 2.6.1.16). Catalysed by glutamine---fructose-6-phosphate transaminase (isomerizing): (RAP-DB) Os12g0131100 (Os12g0131100).
(2) D-Glucosamine 6-phosphate <=> N-Acetyl-D-glucosamine 6-phosphate. Acetyl-CoA + D-Glucosamine 6-phosphate <=> CoA + N-Acetyl-D-glucosamine 6-phosphate (R02058, EC 2.3.1.4). Catalysed by glucosamine-phosphate N-acetyltransferase: (RAP-DB) Os02g0717700 (Os02g0717700), (RAP-DB) Os09g0488000 (Os09g0488000).
(3) N-Acetyl-D-glucosamine 6-phosphate <=> N-Acetyl-alpha-D-glucosamine 1-phosphate (R08193, EC 5.4.2.3). Catalysed by phosphoacetylglucosamine mutase: (RAP-DB) Os07g0195400 (Os07g0195400).
(4) N-Acetyl-alpha-D-glucosamine 1-phosphate <=> UDP-N-acetyl-alpha-D-glucosamine. UTP + N-Acetyl-alpha-D-glucosamine 1-phosphate <=> Diphosphate + UDP-N-acetyl-alpha-D-glucosamine (R00416, EC 2.7.7.23). Catalysed by UDP-N-acetylglucosamine/UDP-N-acetylgalactosamine diphosphorylase: The start codon is not identified. (Os04g0613700), (RAP-DB) Os08g0206900 (Os08g0206900).

Thiamine salvage pathway, HMP/HET => TMP (module M00899, complete in this genome):
(1) 5-(2-Hydroxyethyl)-4-methylthiazole <=> 4-Methyl-5-(2-phosphooxyethyl)thiazole. ATP + 5-(2-Hydroxyethyl)-4-methylthiazole <=> ADP + 4-Methyl-5-(2-phosphooxyethyl)thiazole (R04448, EC 2.7.1.50). Catalysed by hydroxyethylthiazole kinase: (RAP-DB) Os01g0363600 (Os01g0363600).
(2) New starting compound: 4-Amino-5-hydroxymethyl-2-methylpyrimidine <=> 4-Amino-2-methyl-5-(phosphooxymethyl)pyrimidine. ATP + 4-Amino-5-hydroxymethyl-2-methylpyrimidine <=> ADP + 4-Amino-2-methyl-5-(phosphooxymethyl)pyrimidine (R03471, EC 2.7.1.49). Catalysed by hydroxymethylpyrimidine kinase / phosphomethylpyrimidine kinase / thiamine-phosphate diphosphorylase: Os12g0192500.
(3) 4-Amino-2-methyl-5-(phosphooxymethyl)pyrimidine <=> 4-Amino-5-hydroxymethyl-2-methylpyrimidine diphosphate. Reaction R04509 (Os12g0192500), as in step 4 of module M00897.
(4) 4-Amino-5-hydroxymethyl-2-methylpyrimidine diphosphate + 4-Methyl-5-(2-phosphooxyethyl)thiazole <=> Thiamin monophosphate. 4-Amino-5-hydroxymethyl-2-methylpyrimidine diphosphate + 4-Methyl-5-(2-phosphooxyethyl)thiazole <=> Diphosphate + Thiamin monophosphate (R03223, EC 2.5.1.3). Catalysed by hydroxymethylpyrimidine kinase / phosphomethylpyrimidine kinase / thiamine-phosphate diphosphorylase: Os12g0192500.

UDP-Xyl/L-Ara biosynthesis, UDP-Glc => UDP-Xyl => UDP-L-Ala (module M00997, complete in this genome):
(1) UDP-glucose <=> UDP-glucuronate. UDP-glucose + H2O + 2 NAD+ <=> UDP-glucuronate + 2 NADH + 2 H+ (R00286, EC 1.1.1.22). Catalysed by UDPglucose 6-dehydrogenase: Os03g0425600, Os03g0604200, Os03g0757900, Os12g0443500, Os12g0443600.
(2) UDP-glucuronate <=> UDP-D-xylose. UDP-glucuronate <=> UDP-D-xylose + CO2 (R01384, EC 4.1.1.35). Catalysed by UDP-glucuronate decarboxylase: (RAP-DB) Os01g0315800 (Os01g0315800), (RAP-DB) Os01g0837300 (Os01g0837300), (RAP-DB) Os03g0278000 (Os03g0278000), (RAP-DB) Os03g0280800 (Os03g0280800), (RAP-DB) Os05g0363200 (Os05g0363200), (RAP-DB) Os07g0674100 (Os07g0674100); UDP-apiose/xylose synthase: (RAP-DB) Os01g0969100 (Os01g0969100).
(3) UDP-D-xylose <=> UDP-L-arabinose. UDP-L-arabinose <=> UDP-D-xylose (R01473, EC 5.1.3.5). Catalysed by UDP-arabinose 4-epimerase: The start codon is not identified. (Os04g0618200), (RAP-DB) Os07g0139400 (Os07g0139400), (RAP-DB) Os08g0129700 (Os08g0129700).

Sulfoquinovosyldiacylglycerol (SQDG) biosynthesis, glucose-1P => SQDG (module M01048, complete in this genome):
(1) D-Glucose 1-phosphate <=> UDP-glucose. Reaction R00289 (Os01g0264100, Os02g0117700, Os09g0553200, Os06g0701200, Os05g0468600), as in step 1 of module M00854.
(2) UDP-glucose <=> UDP-6-sulfoquinovose. UDP-glucose + Sulfite <=> UDP-6-sulfoquinovose + H2O (R05775, EC 3.13.1.1). Catalysed by UDP-sulfoquinovose synthase: (RAP-DB) Os05g0387200 (Os05g0387200).
(3) UDP-6-sulfoquinovose + 1,2-Diacyl-sn-glycerol <=> Sulfoquinovosyldiacylglycerol. UDP-6-sulfoquinovose + 1,2-Diacyl-sn-glycerol <=> Sulfoquinovosyldiacylglycerol + UDP (R06867). Catalysed by sulfoquinovosyltransferase: Os01g0142300, Os03g0265100.

UDP-L-Rha biosynthesis, UDP-Glc => UDP-L-Rha (module M01021, complete in this genome):
(1) UDP-glucose <=> UDP-4-dehydro-6-deoxy-D-glucose. UDP-glucose <=> UDP-4-dehydro-6-deoxy-D-glucose + H2O (R00293, EC 4.2.1.76). Catalysed by UDP-glucose 4,6-dehydratase: (RAP-DB) Os03g0278200 (Os03g0278200).
(2) UDP-4-dehydro-6-deoxy-D-glucose <=> UDP-4-keto-rhamnose (R08704, EC 1.1.1.-, 5.1.3.-). Catalysed by 3,5-epimerase/4-reductase: contains InterPro domain(s): IPR005913 (Os02g0678400).
(3) UDP-4-keto-rhamnose <=> UDP-L-rhamnose. UDP-4-keto-rhamnose + NADPH + H+ <=> UDP-L-rhamnose + NADP+ (R08705, EC 1.1.1.-). Catalysed by 3,5-epimerase/4-reductase: contains InterPro domain(s): IPR005913.

UDP-GlcA biosynthesis, myo-inositol => GlcA => UDP-GlcA (module M00994, complete in this genome):
(1) myo-Inositol <=> D-Glucuronate. myo-Inositol + Oxygen <=> D-Glucuronate + H2O (R01184, EC 1.13.99.1). Catalysed by inositol oxygenase: Os06g0561000.
(2) D-Glucuronate <=> D-Glucuronate 1-phosphate. ATP + D-Glucuronate <=> ADP + D-Glucuronate 1-phosphate (R01476, EC 2.7.1.43). Catalysed by glucuronokinase: Os11g0217300.
(3) D-Glucuronate 1-phosphate <=> UDP-glucuronate. UTP + D-Glucuronate 1-phosphate <=> Diphosphate + UDP-glucuronate (R01381, EC 2.7.7.64). Catalysed by UDP-sugar pyrophosphorylase: Os06g0701200.

Assimilatory sulfate reduction, plants, sulfate => H2S (module M00987, complete in this genome):
(1) Sulfate <=> Adenylyl sulfate. ATP + Sulfate <=> Diphosphate + Adenylyl sulfate (R00529, EC 2.7.7.4). Catalysed by 3'-phosphoadenosine 5'-phosphosulfate synthase: (RAP-DB) Os03g0743900 (Os03g0743900).
(2) Adenylyl sulfate <=> Sulfite. AMP + Sulfite + Glutathione disulfide <=> Adenylyl sulfate + 2 Glutathione (R05717, EC 1.8.4.9). Catalysed by adenylyl-sulfate reductase (glutathione): Os07g0509800.
(3) Sulfite <=> Hydrogen sulfide. Hydrogen sulfide + 6 Oxidized ferredoxin + 3 H2O <=> Sulfite + 6 Reduced ferredoxin + 6 H+ (R00859, EC 1.8.7.1). Catalysed by sulfite reductase (ferredoxin): Os05g0503300.

Serine biosynthesis, glycerate-3P => serine (module M00020, complete in this genome):
(1) 3-Phospho-D-glycerate <=> 3-Phosphonooxypyruvate. 3-Phospho-D-glycerate + NAD+ <=> 3-Phosphonooxypyruvate + NADH + H+ (R01513, EC 1.1.1.95). Catalysed by D-3-phosphoglycerate dehydrogenase / 2-oxoglutarate reductase: (RAP-DB) Os04g0650800 (Os04g0650800), (RAP-DB) Os06g0655100 (Os06g0655100).
(2) 3-Phosphonooxypyruvate <=> O-Phospho-L-serine. O-Phospho-L-serine + 2-Oxoglutarate <=> 3-Phosphonooxypyruvate + L-Glutamate (R04173, EC 2.6.1.52). Catalysed by phosphoserine aminotransferase: (RAP-DB) Os03g0157900 (Os03g0157900).
(3) O-Phospho-L-serine <=> L-Serine. O-Phospho-L-serine + H2O <=> L-Serine + Orthophosphate (R00582, EC 3.1.3.3). Catalysed by phosphoserine phosphatase: Os11g0629500, Os12g0502400.

Cysteine biosynthesis, serine => cysteine (module M00021, complete in this genome):
(1) L-Serine <=> O-Acetyl-L-serine. L-Serine + Acetyl-CoA <=> O-Acetyl-L-serine + CoA (R00586, EC 2.3.1.30). Catalysed by serine O-acetyltransferase: Os01g0720700, (RAP-DB) Os03g0133900 (Os03g0133900), (RAP-DB) Os03g0185000 (Os03g0185000), (RAP-DB) Os03g0196600 (Os03g0196600), (RAP-DB) Os05g0533500 (Os05g0533500).
(2) O-Acetyl-L-serine + Hydrogen sulfide <=> L-Cysteine. O-Acetyl-L-serine + Hydrogen sulfide <=> L-Cysteine + Acetate (R00897, EC 2.5.1.47). Catalysed by cysteine synthase: (RAP-DB) Os01g0978100 (Os01g0978100), (RAP-DB) Os03g0215800 (Os03g0215800), (RAP-DB) Os03g0747800 (Os03g0747800), (RAP-DB) Os06g0149700 (Os06g0149700), (RAP-DB) Os06g0149900 (Os06g0149900), (RAP-DB) Os06g0564500 (Os06g0564500), (RAP-DB) Os06g0564700 (Os06g0564700), (RAP-DB) Os12g0625000 (Os12g0625000); L-3-cyanoalanine synthase/ cysteine synthase: (RAP-DB) Os04g0165700 (Os04g0165700).

GABA (gamma-Aminobutyrate) shunt (module M00027, complete in this genome):
(1) L-Glutamate <=> 4-Aminobutanoate. L-Glutamate <=> 4-Aminobutanoate + CO2 (R00261, EC 4.1.1.15). Catalysed by glutamate decarboxylase: Os03g0236200, Os03g0720300, Os04g0447400, Os04g0447800, Os08g0465800.
(2) 4-Aminobutanoate <=> Succinate semialdehyde. 4-Aminobutanoate + Pyruvate <=> Succinate semialdehyde + L-Alanine (R10178, EC 2.6.1.96). Catalysed by 4-aminobutyrate---pyruvate transaminase: Os02g0112900, Os04g0614500, Os04g0614600, Os08g0205900.
(3) Succinate semialdehyde <=> Succinate. Succinate semialdehyde + NAD+ + H2O <=> Succinate + NADH + H+ (R00713, EC 1.2.1.24). Catalysed by succinate-semialdehyde dehydrogenase, mitochondrial: (RAP-DB) Os02g0173900 (Os02g0173900).

Polyamine biosynthesis, arginine => ornithine => putrescine (module M00134, complete in this genome):
(1) L-Arginine <=> L-Ornithine. L-Arginine + H2O <=> L-Ornithine + Urea (R00551, EC 3.5.3.1). Catalysed by arginase: (RAP-DB) Os04g0106300 (Os04g0106300).
(2) L-Ornithine <=> Putrescine. L-Ornithine <=> Putrescine + CO2 (R00670, EC 4.1.1.17). Catalysed by ornithine decarboxylase: (RAP-DB) Os02g0482400 (Os02g0482400), Os04g0136500, (RAP-DB) Os09g0543400 (Os09g0543400).

Glutathione biosynthesis, glutamate => glutathione (module M00118, complete in this genome):
(1) L-Glutamate <=> gamma-L-Glutamyl-L-cysteine. ATP + L-Glutamate + L-Cysteine <=> ADP + Orthophosphate + gamma-L-Glutamyl-L-cysteine (R00894, EC 6.3.2.2). Catalysed by glutamate---cysteine ligase: (RAP-DB) Os05g0129000 (Os05g0129000).
(2) gamma-L-Glutamyl-L-cysteine <=> Glutathione. ATP + gamma-L-Glutamyl-L-cysteine + Glycine <=> ADP + Orthophosphate + Glutathione (R00497, EC 6.3.2.3). Catalysed by glutathione synthase: (RAP-DB) Os11g0642800 (Os11g0642800).

Sphingosine degradation (module M00100, complete in this genome):
(1) Sphingosine <=> Sphingosine 1-phosphate. Sphingosine + ATP <=> Sphingosine 1-phosphate + ADP (R01926, EC 2.7.1.91). Catalysed by sphingosine kinase: Os01g0782200.
(2) Sphingosine 1-phosphate <=> Ethanolamine phosphate. Sphingosine 1-phosphate <=> Ethanolamine phosphate + Hexadecenal (R06516, EC 4.1.2.27). Catalysed by sphinganine-1-phosphate aldolase: Os01g0100900.

Arginine biosynthesis, ornithine => arginine (module M00844, complete in this genome):
(1) Carbamoyl phosphate + L-Ornithine <=> L-Citrulline. Carbamoyl phosphate + L-Ornithine <=> Orthophosphate + L-Citrulline (R01398, EC 2.1.3.3). Catalysed by ornithine carbamoyltransferase: (RAP-DB) Os02g0704800 (Os02g0704800).
(2) L-Citrulline + L-Aspartate <=> N-(L-Arginino)succinate. ATP + L-Citrulline + L-Aspartate <=> AMP + Diphosphate + N-(L-Arginino)succinate (R01954, EC 6.3.4.5). Catalysed by argininosuccinate synthase: (RAP-DB) Os12g0235800 (Os12g0235800).
(3) N-(L-Arginino)succinate <=> L-Arginine + Fumarate. N-(L-Arginino)succinate <=> Fumarate + L-Arginine (R01086, EC 4.3.2.1). Catalysed by argininosuccinate lyase: (RAP-DB) Os03g0305500 (Os03g0305500).

Plastoquinone biosynthesis, homogentisate + solanesyl-PP => plastoquinol (module M00933, complete in this genome):
(1) Homogentisate + all-trans-Nonaprenyl diphosphate <=> 2-Methyl-6-solanyl-1,4-benzoquinol. Homogentisate + all-trans-Nonaprenyl diphosphate <=> 2-Methyl-6-solanyl-1,4-benzoquinol + Diphosphate + CO2 (R08782, EC 2.5.1.117). Catalysed by homogentisate solanesyltransferase: (RAP-DB) Os07g0576000 (Os07g0576000).
(2) 2-Methyl-6-solanyl-1,4-benzoquinol <=> Plastoquinol-9. S-Adenosyl-L-methionine + 2-Methyl-6-solanyl-1,4-benzoquinol <=> S-Adenosyl-L-homocysteine + Plastoquinol-9 (R10709, EC 2.1.1.295). Catalysed by MPBQ/MSBQ methyltransferase: (RAP-DB) Os12g0615400.

UDP-L-Ara biosynthesis, L-Ala => UDP-L-Ala (module M00998, complete in this genome):
(1) L-Arabinose <=> beta-L-Arabinose 1-phosphate. ATP + L-Arabinose <=> ADP + beta-L-Arabinose 1-phosphate (R01754, EC 2.7.1.46). Catalysed by L-arabinokinase: (RAP-DB) Os02g0141300 (Os02g0141300), (RAP-DB) Os06g0702500 (Os06g0702500).
(2) beta-L-Arabinose 1-phosphate <=> UDP-L-arabinose. UTP + beta-L-Arabinose 1-phosphate <=> Diphosphate + UDP-L-arabinose (R03077, EC 2.7.7.64). Catalysed by UDP-sugar pyrophosphorylase: Os06g0701200.

GDP-L-Fuc biosynthesis, GDP-Man => GDP-L-Fuc (module M01016, complete in this genome):
(1) GDP-mannose <=> GDP-4-dehydro-6-deoxy-D-mannose. GDP-mannose <=> GDP-4-dehydro-6-deoxy-D-mannose + H2O (R00888, EC 4.2.1.47). Catalysed by GDPmannose 4,6-dehydratase: (RAP-DB) Os06g0137700 (Os06g0137700).
(2) GDP-4-dehydro-6-deoxy-D-mannose <=> GDP-L-fucose. GDP-L-fucose + NADP+ <=> GDP-4-dehydro-6-deoxy-D-mannose + NADPH + H+ (R05692, EC 1.1.1.271). Catalysed by GDP-L-fucose synthase: (RAP-DB) Os06g0652300 (Os06g0652300), (RAP-DB) Os06g0652400 (Os06g0652400).

GDP-L-Fuc biosynthesis, L-Fuc => GDP-L-Fuc (module M01001, complete in this genome):
(1) L-Fucose <=> L-Fucose 1-phosphate. ATP + L-Fucose <=> ADP + L-Fucose 1-phosphate (R03161, EC 2.7.1.52). Catalysed by fucokinase / fucose-1-phosphate guanylyltransferase: (RAP-DB) Os03g0115100 (Os03g0115100).
(2) L-Fucose 1-phosphate <=> GDP-L-fucose. GTP + L-Fucose 1-phosphate <=> Diphosphate + GDP-L-fucose (R01951, EC 2.7.7.30). Catalysed by fucokinase / fucose-1-phosphate guanylyltransferase: (RAP-DB) Os03g0115100.

Phytosterol biosynthesis, squalene 2,3-epoxide => campesterol/sitosterol (module M00917, partly present):
(1) (S)-2,3-Epoxysqualene <=> Cycloartenol (R03200, EC 5.4.99.8). Catalysed by cycloartenol synthase: Os02g0139700.
(2) Cycloartenol <=> 24-Methylidenecycloartanol. Cycloartenol + S-Adenosyl-L-methionine <=> 24-Methylidenecycloartanol + S-Adenosyl-L-homocysteine (R07481, EC 2.1.1.41). Catalysed by sterol 24-C-methyltransferase: Os03g0807600, Os07g0206700.
(3) 24-Methylidenecycloartanol <=> 3beta-Hydroxy-4beta,14alpha-dimethyl-9beta,19-cyclo-5alpha-ergost-24(24(1))-en-4alpha-carboxylate. 24-Methylidenecycloartanol + 6 Ferrocytochrome b5 + 3 Oxygen + 6 H+ <=> 3beta-Hydroxy-4beta,14alpha-dimethyl-9beta,19-cyclo-5alpha-ergost-24(24(1))-en-4alpha-carboxylate + 6 Ferricytochrome b5 + 4 H2O (R12377, EC 1.14.18.10). Catalysed by plant 4,4-dimethylsterol C-4alpha-methyl-monooxygenase: Os03g0108500, Os10g0545200.
(4) 3beta-Hydroxy-4beta,14alpha-dimethyl-9beta,19-cyclo-5alpha-ergost-24(24(1))-en-4alpha-carboxylate <=> Cycloeucalenone. 3beta-Hydroxy-4beta,14alpha-dimethyl-9beta,19-cyclo-5alpha-ergost-24(24(1))-en-4alpha-carboxylate + NAD+ <=> Cycloeucalenone + NADH + CO2 + H+ (R12371, EC 1.1.1.418). Catalysed by plant 3beta-hydroxysteroid-4alpha-carboxylate 3-dehydrogenase: Os03g0404800, Os03g0405000.
(5) Cycloeucalenone <=> Cycloeucalenol. Reaction R12399. No gene is listed for this step.
(6) Cycloeucalenol <=> Obtusifoliol. Reaction R03775. No gene is listed for this step.
(7) Obtusifoliol <=> 4alpha-Methyl-5alpha-ergosta-8,14,24(28)-trien-3beta-ol. Obtusifoliol + 3 [Reduced NADPH---hemoprotein reductase] + 3 Oxygen <=> 4alpha-Methyl-5alpha-ergosta-8,14,24(28)-trien-3beta-ol + Formate + 3 [Oxidized NADPH---hemoprotein reductase] + 4 H2O (R05731, EC 1.14.14.154). Catalysed by sterol 14alpha-demethylase: Os02g0113200, Os02g0323600, Os05g0211100, Os05g0416400, Os11g0525200.
(8) 4alpha-Methyl-5alpha-ergosta-8,14,24(28)-trien-3beta-ol <=> 4alpha-Methylfecosterol. Reaction R07483. No gene is listed for this step.
(9) 4alpha-Methylfecosterol <=> 24-Methylenelophenol (R07484, EC 5.3.3.5). Catalysed by cholestenol Delta-isomerase: Os01g0103600.
(10) 24-Methylenelophenol <=> 24-Ethylidenelophenol. S-Adenosyl-L-methionine + 24-Methylenelophenol <=> S-Adenosyl-L-homocysteine + 24-Ethylidenelophenol (R05776, EC 2.1.1.143). Catalysed by 24-methylenesterol C-methyltransferase: Os03g0136200.
(11) 24-Ethylidenelophenol <=> 4alpha-Carboxy-stigmasta-7,24(24(1))-dien-3beta-ol. 24-Ethylidenelophenol + 6 Ferrocytochrome b5 + 3 Oxygen + 6 H+ <=> 4alpha-Carboxy-stigmasta-7,24(24(1))-dien-3beta-ol + 6 Ferricytochrome b5 + 4 H2O (R12379, EC 1.14.18.11). Catalysed by plant 4alpha-monomethylsterol monooxygenase: Os07g0101500, Os11g0707600.
(12) 4alpha-Carboxy-stigmasta-7,24(24(1))-dien-3beta-ol <=> Avenastenone. 4alpha-Carboxy-stigmasta-7,24(24(1))-dien-3beta-ol + NAD+ <=> Avenastenone + NADH + CO2 + H+ (R12376, EC 1.1.1.418). Catalysed by plant 3beta-hydroxysteroid-4alpha-carboxylate 3-dehydrogenase: Os03g0404800, Os03g0405000.
(13) Avenastenone <=> Delta7-Avenasterol. Reaction R12401. No gene is listed for this step.
(14) Delta7-Avenasterol <=> 5-Dehydroavenasterol. Delta7-Avenasterol + 2 Ferrocytochrome b5 + Oxygen + 2 H+ <=> 5-Dehydroavenasterol + 2 Ferricytochrome b5 + 2 H2O (R07486, EC 1.14.19.20). Catalysed by Delta7-sterol 5-desaturase: Os01g0134500.
(15) 5-Dehydroavenasterol <=> Isofucosterol (R07487, EC 1.3.1.21). Catalysed by 7-dehydrocholesterol reductase: Os02g0465400.
(16) Isofucosterol <=> beta-Sitosterol. Reaction R07488. No gene is listed for this step.
(17) From the product of step 9: 24-Methylenelophenol <=> 3beta-Hydroxyergosta-7,24(24(1))-dien-4alpha-carboxylate. 24-Methylenelophenol + 6 Ferrocytochrome b5 + 3 Oxygen + 6 H+ <=> 3beta-Hydroxyergosta-7,24(24(1))-dien-4alpha-carboxylate + 6 Ferricytochrome b5 + 4 H2O (R12378, EC 1.14.18.11). Catalysed by plant 4alpha-monomethylsterol monooxygenase: Os07g0101500, Os11g0707600.
(18) 3beta-Hydroxyergosta-7,24(24(1))-dien-4alpha-carboxylate <=> Episterone. 3beta-Hydroxyergosta-7,24(24(1))-dien-4alpha-carboxylate + NAD+ <=> Episterone + NADH + CO2 + H+ (R12375, EC 1.1.1.418). Catalysed by plant 3beta-hydroxysteroid-4alpha-carboxylate 3-dehydrogenase: Os03g0404800, Os03g0405000.
(19) Episterone <=> Episterol. Reaction R12400. No gene is listed for this step.
(20) Episterol <=> 5-Dehydroepisterol. Episterol + 2 Ferrocytochrome b5 + Oxygen + 2 H+ <=> 5-Dehydroepisterol + 2 Ferricytochrome b5 + 2 H2O (R07491, EC 1.14.19.20). Catalysed by Delta7-sterol 5-desaturase: Os01g0134500.
(21) 5-Dehydroepisterol <=> 24-Methylenecholesterol (R07492, EC 1.3.1.21). Catalysed by 7-dehydrocholesterol reductase: Os02g0465400.
(22) 24-Methylenecholesterol <=> Campesterol. Reaction R07493. No gene is listed for this step.

N-glycan precursor biosynthesis (module M00055, partly present):
(1) Dolichyl phosphate <=> N-Acetyl-D-glucosaminyldiphosphodolichol. UDP-N-acetyl-alpha-D-glucosamine + Dolichyl phosphate <=> UMP + N-Acetyl-D-glucosaminyldiphosphodolichol (R05969, EC 2.7.8.15). Catalysed by UDP-N-acetylglucosamine--dolichyl-phosphate N-acetylglucosaminephosphotransferase: Os07g0661100.
(2) N-Acetyl-D-glucosaminyldiphosphodolichol <=> N,N'-Chitobiosyldiphosphodolichol. UDP-N-acetyl-D-glucosamine + N-Acetyl-D-glucosaminyldiphosphodolichol <=> UDP + N,N'-Chitobiosyldiphosphodolichol (R05970, EC 2.4.1.141). Catalysed by beta-1,4-N-acetylglucosaminyltransferase: Os02g0467700.
(3) N,N'-Chitobiosyldiphosphodolichol <=> (GlcNAc)2 (Man)1 (PP-Dol)1. GDP-D-mannose + N,N'-Chitobiosyldiphosphodolichol <=> GDP + G00003 (R05972, EC 2.4.1.142). Catalysed by beta-1,4-mannosyltransferase: Os03g0180700.
(4) (GlcNAc)2 (Man)1 (PP-Dol)1 <=> (GlcNAc)2 (Man)2 (PP-Dol)1. GDP-D-mannose + G00003 <=> GDP + G00004 (R05973, EC 2.4.1.132). Catalysed by alpha-1,3/alpha-1,6-mannosyltransferase: Os04g0589600.
(5) (GlcNAc)2 (Man)2 (PP-Dol)1 <=> (GlcNAc)2 (Man)3 (PP-Dol)1. GDP-D-mannose + G00004 <=> GDP + G00005 (R06238, EC 2.4.1.257). Catalysed by alpha-1,3/alpha-1,6-mannosyltransferase: Os04g0589600.
(6) (GlcNAc)2 (Man)3 (PP-Dol)1 <=> (GlcNAc)2 (Man)4 (PP-Dol)1. G00005 + GDP-D-mannose <=> G10526 + GDP (R06127, EC 2.4.1.131). Catalysed by alpha-1,2-mannosyltransferase: Os12g0583000.
(7) (GlcNAc)2 (Man)4 (PP-Dol)1 <=> (GlcNAc)2 (Man)5 (PP-Dol)1. G10526 + GDP-D-mannose <=> G00006 + GDP (R06128, EC 2.4.1.131). Catalysed by alpha-1,2-mannosyltransferase: Os12g0583000.
(8) (GlcNAc)2 (Man)5 (PP-Dol)1 <=> (GlcNAc)2 (Man)6 (PP-Dol)1. Reaction R06258. No gene is listed for this step.
(9) (GlcNAc)2 (Man)6 (PP-Dol)1 <=> (GlcNAc)2 (Man)7 (PP-Dol)1. Dolichyl phosphate D-mannose + G10595 <=> Dolichyl phosphate + G10596 (R06259, EC 2.4.1.259). Catalysed by alpha-1,2-mannosyltransferase: Os01g0209000.
(10) (GlcNAc)2 (Man)7 (PP-Dol)1 <=> (GlcNAc)2 (Man)8 (PP-Dol)1. Dolichyl phosphate D-mannose + G10596 <=> Dolichyl phosphate + G10597 (R06260, EC 2.4.1.260). Catalysed by alpha-1,6-mannosyltransferase: Os04g0544900.
(11) (GlcNAc)2 (Man)8 (PP-Dol)1 <=> (GlcNAc)2 (Man)9 (PP-Dol)1. Dolichyl phosphate D-mannose + G10597 <=> Dolichyl phosphate + G00007 (R06261, EC 2.4.1.261). Catalysed by alpha-1,2-mannosyltransferase: Os01g0209000.
(12) From the substrate of step 1: Dolichyl phosphate <=> Dolichyl beta-D-glucosyl phosphate. UDP-glucose + Dolichyl phosphate <=> UDP + Dolichyl beta-D-glucosyl phosphate (R01005, EC 2.4.1.117). Catalysed by dolichyl-phosphate beta-glucosyltransferase: Os03g0821800.
(13) Dolichyl beta-D-glucosyl phosphate + (GlcNAc)2 (Man)9 (PP-Dol)1 <=> (Glc)1 (GlcNAc)2 (Man)9 (PP-Dol)1. Reaction R06262. No gene is listed for this step.
(14) (Glc)1 (GlcNAc)2 (Man)9 (PP-Dol)1 <=> (Glc)2 (GlcNAc)2 (Man)9 (PP-Dol)1. Dolichyl D-glucosyl phosphate + G10598 <=> Dolichyl phosphate + G10599 (R06263, EC 2.4.1.265). Catalysed by alpha-1,3-glucosyltransferase: Os02g0688500.
(15) (Glc)2 (GlcNAc)2 (Man)9 (PP-Dol)1 <=> (Glc)3 (GlcNAc)2 (Man)9 (PP-Dol)1. Dolichyl D-glucosyl phosphate + G10599 <=> Dolichyl phosphate + G00008 (R06264, EC 2.4.1.256). Catalysed by alpha-1,2-glucosyltransferase: Os04g0503700.

Citrate cycle (TCA cycle, Krebs cycle) (module M00009, partly present):
(1) Acetyl-CoA + Oxaloacetate <=> Citrate. Reaction R00351 (Os02g0194100, Os02g0232400, Os11g0538900), as in step 1 of module M00010.
(2) Citrate <=> Isocitrate. Reaction R01325 (Os03g0136900, Os06g0303400), as in step 2 of module M00010. Then: Reaction R01900 (Os03g0136900, Os06g0303400), as in step 2 of module M00010. Alternatively: Reaction R01324 (Os03g0136900, Os06g0303400), as in step 2 of module M00010.
(3) Isocitrate <=> 2-Oxoglutarate. Reaction R01899 ((RAP-DB) Os01g0248400, (RAP-DB) Os01g0654500, (RAP-DB) Os04g0508200, (RAP-DB) Os05g0573200), as in step 3 of module M00010. Then: Reaction R00268 ((RAP-DB) Os01g0248400, (RAP-DB) Os01g0654500, (RAP-DB) Os04g0508200, (RAP-DB) Os05g0573200), as in step 3 of module M00010. Alternatively: Reaction R00267 ((RAP-DB) Os01g0248400, (RAP-DB) Os01g0654500, (RAP-DB) Os04g0508200, (RAP-DB) Os05g0573200), as in step 3 of module M00010. Alternatively: Reaction R00709 (Os01g0276100, Os02g0595500, Os04g0479200), as in step 3 of module M00010.
(4) 2-Oxoglutarate + Enzyme N6-(lipoyl)lysine => [Dihydrolipoyllysine-residue succinyltransferase] S-succinyldihydrolipoyllysine. 2-Oxoglutarate + Thiamin diphosphate <=> 3-Carboxy-1-hydroxypropyl-ThPP + CO2 (R00621, EC 1.2.4.2). Catalysed by 2-oxoglutarate dehydrogenase E1 component: Os04g0390000, Os07g0695800. Then: 3-Carboxy-1-hydroxypropyl-ThPP + Enzyme N6-(lipoyl)lysine <=> [Dihydrolipoyllysine-residue succinyltransferase] S-succinyldihydrolipoyllysine + Thiamin diphosphate (R03316, EC 1.2.4.2). Catalysed by 2-oxoglutarate dehydrogenase E1 component: Os04g0390000, Os07g0695800. Alternatively: 2-Oxoglutarate + Enzyme N6-(lipoyl)lysine <=> [Dihydrolipoyllysine-residue succinyltransferase] S-succinyldihydrolipoyllysine + CO2 (R01700, EC 1.2.4.2). Catalysed by 2-oxoglutarate dehydrogenase E1 component: Os04g0390000, Os07g0695800.
(5) [Dihydrolipoyllysine-residue succinyltransferase] S-succinyldihydrolipoyllysine => Succinyl-CoA + Enzyme N6-(dihydrolipoyl)lysine. Succinyl-CoA + Enzyme N6-(dihydrolipoyl)lysine <=> CoA + [Dihydrolipoyllysine-residue succinyltransferase] S-succinyldihydrolipoyllysine (R02570, EC 2.3.1.61). Catalysed by 2-oxoglutarate dehydrogenase E2 component (dihydrolipoamide succinyltransferase): Os02g0514766, Os04g0394200.
(6) Enzyme N6-(dihydrolipoyl)lysine <=> Enzyme N6-(lipoyl)lysine. Reaction R07618 (Os01g0328700, Os01g0337900), as in step 4 of module M00036.
(7) Succinyl-CoA <=> Succinate. GTP + Succinate + CoA <=> GDP + Orthophosphate + Succinyl-CoA (R00432, EC 6.2.1.4). Catalysed by succinyl-CoA synthetase beta subunit: Os02g0621700. Alternatively: ITP + Succinate + CoA <=> IDP + Orthophosphate + Succinyl-CoA (R00727, EC 6.2.1.4). Catalysed by succinyl-CoA synthetase beta subunit: Os02g0621700.
(8) Succinate <=> Fumarate. Quinone + Succinate <=> Hydroquinone + Fumarate (R02164, EC 1.3.5.1). Catalysed by succinate dehydrogenase (ubiquinone) flavoprotein subunit: Os07g0134800; succinate dehydrogenase (ubiquinone) iron-sulfur subunit: Os08g0120000, Os09g0370300; succinate dehydrogenase (ubiquinone) cytochrome b560 subunit: Os02g0121800, Os07g0521000; succinate dehydrogenase (ubiquinone) subunit 4: Os01g0935900, Os05g0372000.
(9) Fumarate <=> (S)-Malate. (S)-Malate <=> Fumarate + H2O (R01082, EC 4.2.1.2). Catalysed by fumarate hydratase, class II: (RAP-DB) Os03g0337900 (Os03g0337900).
(10) (S)-Malate <=> Oxaloacetate. Reaction R00342 ((RAP-DB) Os04g0551200, (RAP-DB) Os10g0478200, (RAP-DB) Os01g0649100, (RAP-DB) Os01g0829800, (RAP-DB) Os03g0773800, (RAP-DB) Os05g0574400, (RAP-DB) Os07g0630800, (RAP-DB) Os08g0434300, (RAP-DB) Os12g0632700), as in step 4 of module M00171.

Tetrahydrofolate biosynthesis, GTP => THF (module M00126, partly present):
(1) GTP <=> Formamidopyrimidine nucleoside triphosphate. GTP + H2O <=> Formamidopyrimidine nucleoside triphosphate (R00428, EC 3.5.4.16). Catalysed by GTP cyclohydrolase IA: Os04g0662700.
(2) Formamidopyrimidine nucleoside triphosphate <=> 2,5-Diaminopyrimidine nucleoside triphosphate. Formamidopyrimidine nucleoside triphosphate + H2O <=> 2,5-Diaminopyrimidine nucleoside triphosphate + Formate (R05046, EC 3.5.4.16). Catalysed by GTP cyclohydrolase IA: Os04g0662700.
(3) 2,5-Diaminopyrimidine nucleoside triphosphate <=> 2,5-Diamino-6-(5'-triphosphoryl-3',4'-trihydroxy-2'-oxopentyl)-amino-4-oxopyrimidine (R05048, EC 3.5.4.16). Catalysed by GTP cyclohydrolase IA: Os04g0662700.
(4) 2,5-Diamino-6-(5'-triphosphoryl-3',4'-trihydroxy-2'-oxopentyl)-amino-4-oxopyrimidine <=> 7,8-Dihydroneopterin 3'-triphosphate. 7,8-Dihydroneopterin 3'-triphosphate + H2O <=> 2,5-Diamino-6-(5'-triphosphoryl-3',4'-trihydroxy-2'-oxopentyl)-amino-4-oxopyrimidine (R04639, EC 3.5.4.16). Catalysed by GTP cyclohydrolase IA: Os04g0662700.
(5) 7,8-Dihydroneopterin 3'-triphosphate <=> Dihydroneopterin phosphate. Reaction R04638. No gene is listed for this step.
(6) Dihydroneopterin phosphate <=> 7,8-Dihydroneopterin. Reaction R04621. No gene is listed for this step.
- Alternative to steps 5-6: 7,8-Dihydroneopterin 3'-triphosphate <=> 7,8-Dihydroneopterin. 7,8-Dihydroneopterin 3'-triphosphate + 3 H2O <=> 7,8-Dihydroneopterin + 3 Orthophosphate (R04620, EC 3.1.3.1). Catalysed by alkaline phosphatase D: (RAP-DB) Os02g0592200 (Os02g0592200).
